Cysteine and methionine metabolism in Bacteroides eggerthii DSM 20697
Subsystem of . (ModelSEED/MicrobiomeNotebooks), a genome-scale metabolic model of Bacteroides eggerthii DSM 20697. It holds 17 reactions and 19 genes.
The model file names no subsystems; reactions are grouped by the subsystem or pathway that their identifiers have in BiGG, VMH, KEGG or MetaCyc, so a group may be only a fragment of its pathway.

- Acetyl-CoA + L-Serine => CoA + O-Acetyl-L-serine in the cytosol. acetyl-CoA:L-serine O-acetyltransferase (EC 2.3.1.30), encoded by LKAJBD_02665 or LKAJBD_13385.
- H2S + O-Acetyl-L-serine => Acetate + L-Cysteine in the cytosol. O3-acetyl-L-serine:hydrogen-sulfide 2-amino-2-carboxyethyltransferase (EC 2.5.1.47, 2.5.1.65), encoded by LKAJBD_02660 or LKAJBD_15745.
- 2-Oxoglutarate + L-Cysteine <=> L-Glutamate + Mercaptopyruvate in the cytosol. L-Cysteine:2-oxoglutarate aminotransferase (EC 2.6.1.1, 2.6.1.3), encoded by LKAJBD_00330 or LKAJBD_04950 or LKAJBD_10455 or LKAJBD_12455.
- 2-Oxoglutarate + L-Cysteate <=> L-Glutamate + 3-Sulfopyruvate in the cytosol. L-Cysteate:2-oxoglutarate aminotransferase (EC 2.6.1.1), encoded by LKAJBD_00330 or LKAJBD_04950 or LKAJBD_10455 or LKAJBD_12455.
- L-Cysteine + O-Succinyl-L-homoserine => Succinate + H+ + (2R)-2-azaniumyl-4-{[(2R)-2-azaniumyl-2-carboxylatoethyl]sulfanyl}butanoate in the cytosol. O-Succinyl-L-homoserine succinate-lyase (adding cysteine) (EC 2.5.1.48, 4.2.99.9), encoded by LKAJBD_14930 or LKAJBD_16880.
- Sulfite + L-Cysteine => H+ + H2S + L-Cysteate in the cytosol. L-cysteine hydrogen-sulfide-lyase (adding sulfite; L-cysteate-forming) (EC 4.4.1.10), no gene assigned.
- H2S + O-Succinyl-L-homoserine => Succinate + Homocysteine in the cytosol. O4-succinyl-L-homoserine:hydrogen sulfide S-(3-amino-3-carboxypropyl)transferase (EC 2.5.1.-, 2.5.1.48), encoded by LKAJBD_14930 or LKAJBD_16880.
- Homocysteine + 5-Methyltetrahydrofolate <=> L-Methionine + Tetrahydrofolate in the cytosol. 5-Methyltetrahydrofolate:L-homocysteine S-methyltransferase (EC 2.1.1.13), encoded by LKAJBD_14580 or LKAJBD_14855.
- H2O + ATP + L-Methionine => Phosphate + PPi + S-Adenosyl-L-methionine + H+ in the cytosol. ATP:L-methionine S-adenosyltransferase (EC 2.5.1.6), encoded by LKAJBD_02780.
- H2O + L-Methionine + trdox <=> L-Methionine S-oxide + trdrd in the cytosol. L-methionine:oxidized-thioredoxin S-oxidoreductase (EC 1.8.4.13, 1.8.4.14), encoded by LKAJBD_06855.
- H2S2O3 + O-Acetyl-L-homoserine + trdrd => Acetate + H+ + Sulfite + Homocysteine + trdox in the cytosol. O-acetyl-L-homoserine acetate-lyase (L-homocysteine forming), encoded by LKAJBD_14930 or LKAJBD_16880.
- H2S + O-Acetyl-L-homoserine => Acetate + Homocysteine in the cytosol. O-acetyl-L-homoserine:hydrogen sulfide S-(3-amino-3-carboxypropyl)transferase (EC 2.5.1.49, 4.2.99.10), encoded by LKAJBD_14930 or LKAJBD_16880.
- H2O + 5-Methylthioadenosine <=> Adenine + 5-Methylthio-D-ribose in the cytosol. Methylthioadenosine methylthioribohydrolase (EC 3.2.2.16, 3.2.2.9), encoded by (LKAJBD_02080 or LKAJBD_08615) and (LKAJBD_02080 or LKAJBD_08615).
- H2O + S-Adenosyl-homocysteine <=> Adenine + S-Ribosylhomocysteine in the cytosol. S-Adenosyl-L-homocysteine homocysteinylribohydrolase (EC 3.2.2.9), encoded by LKAJBD_02080 or LKAJBD_08615.
- S-Ribosylhomocysteine => Homocysteine + N-(3-Oxododecanoyl)homoserine lactone in the cytosol. S-(5-deoxy-D-ribos-5-yl)-L-homocysteine homocysteine-lyase[(4S)-4,5-dihydroxypentan-2,3-dione-forming] (EC 4.4.1.21), encoded by LKAJBD_02075.
- Succinyl-CoA + L-Homoserine => CoA + O-Succinyl-L-homoserine in the cytosol. Succinyl-CoA:L-homoserine O-succinyltransferase (EC 2.3.1.46), encoded by LKAJBD_05350.
- H+ + 3-Sulfinoalanine <=> L-Alanine + Sulfur dioxide in the cytosol. 3-Sulfino-L-alanine 4-carboxy-lyase (EC 4.1.1.12), encoded by LKAJBD_14740.